m9-EX_glcn_e:7.44Context_Model (extrevaro/e-merlin): Alternate Carbon and Nitrogen source, Dipeptide Metabolism
Organism: Pseudomonas putida KT2440
18 reactions and 4 genes.
The model file names no subsystems; reactions are grouped by the subsystem or pathway that their identifiers have in BiGG, VMH, KEGG or MetaCyc, so a group may be only a fragment of its pathway.

1. Aminopeptidase  Ala His (AMPTASEAH)
   L alaninylhistidine + H2O → L-Alanine + L-Histidine  (cytosol)
   Genes: PP_0980 or PP_2017

2. Aminopeptidase  Ala Leu (AMPTASEAL)
   L alaninylleucine + H2O → L-Alanine + L-Leucine  (cytosol)
   Genes: PP_0980 or PP_2017

3. Aminopeptidase  Ala Thr (AMPTASEAT)
   L alaninylthreonine + H2O → L-Alanine + L-Threonine  (cytosol)
   Genes: PP_0980 or PP_2017

4. Aminopeptidase  Ala Trp (AMPTASEATRP)
   L alaninyltryptophan + H2O → L-Alanine + L-Tryptophan  (cytosol)
   Genes: PP_0980 or PP_2017

5. Hydrolysis of glycylycine for uptake (GLYGLYCNc)
   Glycylglycine C4H8N2O3 + H2O → 2 Glycine  (cytosol)
   Genes: PP_0980 or PP_2017

6. Aminopeptidase  Gly Gln (AMPTASEGGLN)
   L glycinylglutamine + H2O → L-Glutamine + Glycine  (cytosol)
   Genes: PP_0980 or PP_2017

7. Aminopeptidase  Gly Glu (AMPTASEGGLU)
   L glycinylglutamate + H2O → L-Glutamate + Glycine  (cytosol)
   Genes: PP_0980 or PP_2017

8. Aminopeptidase  Gly Met (AMPTASEGM)
   L Glycinylmethionine + H2O → Glycine + L-Methionine  (cytosol)
   Genes: PP_0980 or PP_2017

9. Hydrolysis of glycylphenylalanine (GLYPHEHYc), EC 3.4.11.2, 3.4.13
   Glycylphenylalanine + H2O → Glycine + L-Phenylalanine  (cytosol)
   Genes: PP_0980 or PP_2017

10. Aminopeptidase  Gly Ser (AMPTASEGS)
   L glycinylserine + H2O → Glycine + L-Serine  (cytosol)
   Genes: PP_0980 or PP_2017

11. Aminopeptidase  His Gly (AMPTASEHG)
   H2O + L histidinylglycine → Glycine + L-Histidine  (cytosol)
   Genes: PP_0980 or PP_2017

12. Aminopeptidase  His His (AMPTASEHH)
   H2O + L histidinylhistidine → 2 L-Histidine  (cytosol)
   Genes: PP_0980 or PP_2017

13. Hydrolysis of Leucylleucine in the small intestine for cellular uptake (LEULEULAPc), EC 3.4.13
   Leucylleucine + H2O → 2 L-Leucine  (cytosol)
   Genes: PP_0980 or PP_2017

14. Beta Alaninamide amidohydrolase (BALAMDAH)
   Beta Alaninamide + H2O → Beta-Alanine + Ammonium  (cytosol)
   Genes: PP_3844 or PP_3846

15. Beta alanine L alanine dipeptidase (DALAALAD)
   Beta alanylL alanine + H2O → D-Alanine + L-Alanine  (cytosol)
   Genes: PP_3844

16. Beta alanine beta alanine dipeptidase (DALADALAD)
   Beta alanyl beta alanine + H2O → 2 D-Alanine  (cytosol)
   Genes: PP_3844

17. Beta alanine L glycine dipeptidase (DALAGLYD)
   Beta alanylL glycine + H2O → D-Alanine + Glycine  (cytosol)
   Genes: PP_3844

18. Beta alanine L leucine dipeptidase (DALALEUD)
   Beta alanylL leucine + H2O → D-Alanine + L-Leucine  (cytosol)
   Genes: PP_3844

Genes: PP_0980, PP_2017, PP_3844, PP_3846